One subsystem of KBase model GCF_000300295.4, a genome-scale metabolic model of Piscirickettsia salmonis LF-89 = ATCC VR-1361: 9 reactions and 4 genes.
The model file names no subsystems; reactions are grouped by the subsystem or pathway that their identifiers have in BiGG, VMH, KEGG or MetaCyc, so a group may be only a fragment of its pathway.

- H2O + 3-Methyl-2-oxobutanoate + 5-10-Methylenetetrahydrofolate ⇌ Tetrahydrofolate + 2-Dehydropantoate in the cytosol. 5,10-Methylenetetrahydrofolate:3-methyl-2-oxobutanoate hydroxymethyltransferase (EC 2.1.2.11), encoded by PSLF89_RS21785.
- NADPH + H+ + 2-Dehydropantoate → NADP + Pantoate in the cytosol. (R)-Pantoate:NADP+ 2-oxidoreductase (EC 1.1.1.169), no gene assigned.
- ATP + PAN → ADP + H+ + 4-phosphopantothenate in the cytosol. ATP:pantothenate 4'-phosphotransferase (EC 2.7.1.33), no gene assigned.
- CTP + L-Cysteine + 4-phosphopantothenate → PPi + CMP + 2 H+ + (R)-4'-Phosphopantothenoyl-L-cysteine in the cytosol. (R)-4'-Phosphopantothenate:L-cysteine ligase (EC 6.3.2.5), encoded by PSLF89_RS32785.
- H+ + (R)-4'-Phosphopantothenoyl-L-cysteine → CO2 + Phosphopantetheine in the cytosol. N-[(R)-4'-Phosphopantothenoyl]-L-cysteine carboxy-lyase (EC 4.1.1.36), encoded by PSLF89_RS32785.
- ATP + Phosphopantetheine ⇌ PPi + Dephospho-CoA in the cytosol. ATP:pantetheine-4'-phosphate adenylyltransferase (EC 2.7.7.3), encoded by PSLF89_RS21175.
- ATP + Dephospho-CoA → ADP + CoA + H+ in the cytosol. ATP:dephospho-CoA 3'-phosphotransferase (EC 2.7.1.24), encoded by PSLF89_RS32200.
- ATP + L-Cysteine + 4-phosphopantothenate → PPi + AMP + 2 H+ + (R)-4'-Phosphopantothenoyl-L-cysteine in the cytosol. (R)-4'-Phosphopantothenate:L-cysteine ligase (EC 6.3.2.5, 6.3.2.51), encoded by PSLF89_RS32785.
- CoA + apo-ACP → Adenosine 3-5-bisphosphate + ACP in the cytosol. CoA:apo-[acyl-carrier-protein] pantetheinephosphotransferase (EC 2.7.8.-, 2.7.8.7), no gene assigned.

Genes: PSLF89_RS32785, PSLF89_RS32200, PSLF89_RS21175, PSLF89_RS21785

Subsystem: Pantothenate and CoA biosynthesis